Cardiolipin Biosynthesis CL(i-12:0/a-13:0/i-15:0/a-15:0)[rac] (SMP0408358)

Organism: Mus musculus
Category: Metabolite Pathway / Metabolic

Reactions among these elements
1. Dihydroxyacetone phosphate + NADH => Glycerol 3-phosphate + NAD; enzyme: Glycerol-3-phosphate dehydrogenase [NAD(+)], cytoplasmic (Gpd1)
2. Isododecanoyl-CoA + Glycerol 3-phosphate => Coenzyme A + LysoPA(i-12:0/0:0); enzyme: Glycerol-3-phosphate acyltransferase
3. LysoPA(i-12:0/0:0) + Anteisotridecanoyl-CoA => PA(i-12:0/a-13:0) + Coenzyme A; enzyme: 1-Acyl-sn-glycerol-3-phosphate acyltransferase epsilon
4. Cytidine triphosphate + PA(i-12:0/a-13:0) => Pyrophosphate + CDP-DG(i-12:0/a-13:0); enzyme: Phosphatidate cytidylyltransferase 2
5. CDP-DG(i-12:0/a-13:0) + Glycerol 3-phosphate => PGP(i-12:0/a-13:0) + Cytidine monophosphate; enzyme: CDP-diacylglycerol--glycerol-3-phosphate 3-phosphatidyltransferase, mitochondrial

Proteins
Glycerol-3-phosphate dehydrogenase [NAD(+)], cytoplasmic (Gpd1, P13707); Glycerol-3-phosphate dehydrogenase [NAD(+)], cytoplasmic (Gpd1, Q5DTS5); 1-Acyl-sn-glycerol-3-phosphate acyltransferase epsilon (Agpat5, Q9D1E8); 1-acyl-sn-glycerol-3-phosphate acyltransferase epsilon (Agpat5, Q8CGN6); Phosphatidate cytidylyltransferase 2 (Cds2, Q99L43); Phosphatidate cytidylyltransferase 2 (Cds2, Q6NSU1); CDP-diacylglycerol--glycerol-3-phosphate 3-phosphatidyltransferase, mitochondrial (Pgs1, Q8BHF7); CDP-diacylglycerol--glycerol-3-phosphate 3-phosphatidyltransferase, mitochondrial (Pgs1, Q8R4R7); Phosphatidylglycerophosphatase and protein-tyrosine phosphatase 1 (Ptpmt1, Q66GT5); Phosphatidylglycerophosphatase and protein-tyrosine phosphatase 1 (Ptpmt1, Q9D622); Glycerol-3-phosphate acyltransferase; Cardiolipin synthase

Genes in the diagram
Gpam, Crls1

Metabolites
Anteisotridecanoyl-CoA; CDP-DG(i-12:0/a-13:0); CDP-DG(i-15:0/a-15:0); Coenzyme A; Cytidine monophosphate; Cytidine triphosphate; Dihydroxyacetone phosphate; Glycerol 3-phosphate; Hydrogen Ion; Isododecanoyl-CoA; LysoPA(i-12:0/0:0); NAD; NADH; PA(i-12:0/a-13:0); PG(16:0/16:0); PGP(i-12:0/a-13:0); Phosphate; Pyrophosphate; Water

Summary
Cardiolipin (CL) is an important component of the inner mitochondrial membrane where it constitutes about 20% of the total lipid composition. It is essential for the optimal function of numerous enzymes that are involved in mitochondrial energy metabolism (Wikipedia). Cardiolipin biosynthesis occurs mainly in the mitochondria, but there also exists an alternative synthesis route for CDP-diacylglycerol that takes place in the endoplasmic reticulum. This second route may supplement this pathway. All membrane-localized enzymes are coloured dark green in the image. First, dihydroxyacetone phosphate (or glycerone phosphate) from glycolysis is used by the cytosolic enzyme glycerol-3-phosphate dehydrogenase [NAD(+)] to synthesize sn-glycerol 3-phosphate. Second, the mitochondrial outer membrane enzyme glycerol-3-phosphate acyltransferase esterifies an acyl-group to the sn-1 position of sn-glycerol 3-phosphate to form 1-acyl-sn-glycerol 3-phosphate (lysophosphatidic acid or LPA). Third, the enzyme 1-acyl-sn-glycerol-3-phosphate acyltransferase converts LPA into phosphatidic acid (PA or 1,2-diacyl-sn-glycerol 3-phosphate) by esterifying an acyl-group to the sn-2 position of the glycerol backbone. PA is then transferred to the inner mitochondrial membrane to continue cardiolipin synthesis. Fourth, magnesium-dependent phosphatidate cytidylyltransferase catalyzes the conversion of PA into CDP-diacylglycerol. Fifth, CDP-diacylglycerol--glycerol-3-phosphate 3-phosphatidyltransferase synthesizes phosphatidylglycerophosphate (PGP). Sixth, phosphatidylglycerophosphatase and protein-tyrosine phosphatase dephosphorylates PGP to form phosphatidylglycerol (PG). Last, cardiolipin synthase catalyzes the synthesis of cardiolipin by transferring a phosphatidyl group from a second CDP-diacylglycerol to PG. It requires a divalent metal cation cofactor.

References
PMID 3027100, PMID 3755721, PMID 3015943, PMID 1721057, PMID 16682971, PMID 16141072